A KEGG organism pathway
Organism: Mycobacterium tuberculosis RGTB327 (Prokaryotes > Bacteria > Actinomycetota > Mycobacterium)
The steps and any description are KEGG's general ones. This genome's genes are matched to them by orthology.

Reactions
  Long-chain acyl-CoA + Primary alcohol => Wax ester. Long-chain acyl-CoA + Long-chain alcohol <=> CoA + Wax ester (R13459, EC 2.3.1.75). Catalysed by wax synthase / diacylglycerol O-acyltransferase: MRGA327_01400, MRGA327_05620, MRGA327_08915, MRGA327_18980, MRGA327_18985, MRGA327_19250, MRGA327_19905, MRGA327_20810, MRGA327_21450, MRGA327_23005.
  Long-chain acyl-CoA => Long-chain alcohol. Long-chain acyl-CoA + 2 NADPH + 2 H+ <=> Long-chain alcohol + 2 NADP+ + CoA (R10104, EC 1.2.1.84). Catalysed by alcohol-forming fatty acyl-CoA reductase: MRGA327_20930.

The pathway described above: Cutin, suberine and wax biosynthesis - Mycobacterium tuberculosis RGTB327
KEGG pathway mtg00073
Class: Metabolism > Lipid metabolism
